Path2Models BMID000000141689: Lipopolysaccharide biosynthesis
Organism: Campylobacter jejuni subsp. jejuni serotype O:2 (strain NCTC 11168)
21 reactions and 18 genes.
The model assigns no subsystems; reactions are grouped by the KEGG pathway of their KEGG reaction, so a group may be only a fragment of its pathway. Arrows are two-way because the pipeline did not curate directions.

1. D-glycero-beta-D-manno-heptose-7-phosphate aldose-ketose-isomerase, EC 5.3.1.28
   sedoheptulose 7-phosphate(2-) <-> D-glycero-beta-D-manno-heptose 7-phosphate  (intracellular)
   Genes: gmhA [Cj1149c] or gmhA2 [Cj1424c]
   KEGG R05645

2. ATP:D-glycero-beta-D-manno-heptose 7-phosphate 1-phosphotransferase, EC 2.7.1.167
   H(+) + D-glycero-beta-D-manno-heptose 1,7-bisphosphate + ADP <-> D-glycero-beta-D-manno-heptose 7-phosphate + ATP  (intracellular)
   Genes: hldE [Cj1150c]
   KEGG R05646

3. D-glycero-beta-D-manno-heptose 1,7-bisphosphate 7-phosphohydrolase, EC 3.1.3.82
   D-glycero-beta-D-manno-heptose 1,7-bisphosphate + H2O <-> D-glycero-beta-D-manno-heptose 1-phosphate + phosphate  (intracellular)
   Genes: gmhB [Cj1152c]
   KEGG R05647

4. ATP:D-glycero-beta-D-manno-heptose 1-phosphate adenylyltransferase, EC 2.7.7.70
   H(+) + D-glycero-beta-D-manno-heptose 1-phosphate + ATP <-> diphosphate(3-) + ADP-D-glycero-D-manno-heptose(2-)  (intracellular)
   Genes: hldE [Cj1150c]
   KEGG R05644

5. ADP-D-glycero-D-manno-heptose 6-epimerase, EC 5.1.3.20
   ADP-D-glycero-D-manno-heptose(2-) <-> ADP-L-glycero-beta-D-manno-heptose  (intracellular)
   Genes: hldD [Cj1151c]
   KEGG R05176

6. CTP:3-deoxy-D-manno-octulosonate cytidylyltransferase, EC 2.7.7.38
   H(+) + diphosphate(3-) + CMP-3-deoxy-D-manno-octulosonate <-> CTP(3-) + 3-deoxy-D-manno-octulosonate  (intracellular)
   Genes: kdsB [Cj0813]
   KEGG R03351

7. 3-Deoxy-D-manno-octulosonate-8-phosphate 8-phosphohydrolase, EC 3.1.3.45
   phosphate + 3-deoxy-D-manno-octulosonate <-> 8-phosphonato-3-deoxy-D-manno-oct-2-ulosonate(3-) + H2O  (intracellular)
   Genes: Cj0647
   KEGG R03350

8. phosphoenolpyruvate:D-arabinose-5-phosphate C-(1-carboxyvinyl)transferase (phosphate-hydrolysing, 2-carboxy-2-oxoethyl-forming), EC 2.5.1.55, 4.1.2.16
   D-arabinose 5-phosphate + H2O + phosphoenolpyruvate <-> 8-phosphonato-3-deoxy-D-manno-oct-2-ulosonate(3-) + phosphate  (intracellular)
   Genes: kdsA [Cj0384c]
   KEGG R03254

9. GTP:D-glycero-alpha-D-manno-heptose 1-phosphate guanylyltransferase, EC 2.7.7.71
   H(+) + D-glycero-alpha-D-manno-heptose 1-phosphate + GTP <-> diphosphate(3-) + GDP-D-glycero-alpha-D-manno-heptose  (intracellular)
   Genes: hddC [Cj1423c]
   KEGG R09772

10. R05146, EC 2.3.1.-
   (KDO)2-(lauroyl)-lipid IVA + holo-[acyl-carrier protein] <-> a dodecanoyl-[acp] + (KDO)2-lipid IVA  (intracellular)
   Genes: htrB [Cj1134]
   KEGG R05146

11. CMP-3-deoxy-D-manno-oct-2-ulosonate:(KDO)-lipid IVA 3-deoxy-D-manno-oct-2-ulosonate transferase, EC 2.4.99.13
   H(+) + CMP + (KDO)2-lipid IVA <-> (KDO)-lipid IVA + CMP-3-deoxy-D-manno-octulosonate  (intracellular)
   Genes: kdtA [Cj0707]
   KEGG R05074, R06285

12. CMP-3-deoxy-D-manno-oct-2-ulosonate:lipid IVA 3-deoxy-D-manno-oct-2-ulosonate transferase, EC 2.4.99.12
   H(+) + (KDO)-lipid IVA + CMP <-> lipid IVA(4-) + CMP-3-deoxy-D-manno-octulosonate  (intracellular)
   Genes: kdtA [Cj0707]
   KEGG R04658

13. ATP:2,3,2',3'-tetrakis(3-hydroxytetradecanoyl)-D-glucosaminyl-beta-D-1,6-glucosaminyl-alpha-phosphate 4-O'-phosphotransferase, EC 2.7.1.130
   H(+) + lipid IVA(4-) + ADP <-> lipid A disaccharide + ATP  (intracellular)
   Genes: lpxK [Cj0811]
   KEGG R04657

14. UDP-2,3-bis(3-hydroxytetradecanoyl)glucosamine:2,3-bis-(3-hydroxytetradecanoyl)-alpha-D-glucosaminyl-1-phosphate 2,3-bis(3-hydroxytetradecanoyl)-glucosaminyltransferase, EC 2.4.1.182
   H(+) + lipid A disaccharide + UDP <-> UDP-2,3-bis(3-hydroxytetradecanoyl)-D-glucosamine(2-) + lipid X(2-)  (intracellular)
   Genes: lpxB [Cj0288c]
   KEGG R04606

15. UDP-2,3-bis[(3R)-3-hydroxymyristoyl]-alpha-D-glucosamine 2,3-bis[(3R)-3-hydroxymyristoyl]-beta-D-glucosaminyl 1-phosphate phosphohydrolase, EC 3.6.1.54
   2 H(+) + lipid X(2-) + UMP(2-) <-> UDP-2,3-bis(3-hydroxytetradecanoyl)-D-glucosamine(2-) + H2O  (intracellular)
   Genes: Cj0286c
   KEGG R04549

16. (3R)-3-hydroxymyristoyl-[acyl-carrier protein]:UDP-3-O-[(3R)-3-hydroxymyristoyl]-alpha-D-glucosamine N-acetyltransferase, EC 2.3.1.191
   UDP-2,3-bis(3-hydroxytetradecanoyl)-D-glucosamine(2-) + holo-[acyl-carrier protein] <-> (3R)-3-Hydroxytetradecanoyl-[acyl-carrier protein] + UDP-3-O-[(3R)-3-hydroxytetradecanoyl]-D-glucosamine(1-)  (intracellular)
   Genes: lpxD [Cj0576]
   KEGG R04550

17. (R)-3-Hydroxytetradecanoly-[acyl-carrier-protein]:UDP-N-acetyl-glucosamine 3-O-(3-hydroxytetradecanoyl)transferase, EC 2.3.1.129
   UDP-3-O-[(3R)-3-hydroxytetradecanoyl]-N-acetyl-alpha-D-glucosamine + holo-[acyl-carrier protein] <-> (3R)-3-Hydroxytetradecanoyl-[acyl-carrier protein] + UDP-N-acetyl-alpha-D-glucosamine(2-)  (intracellular)
   Genes: lpxA [Cj0274]
   KEGG R04567

18. UDP-3-O-[(3R)-3-hydroxymyristoyl]-N-acetylglucosamine amidohydrolase, EC 3.5.1.108
   H2O + UDP-3-O-[(3R)-3-hydroxytetradecanoyl]-N-acetyl-alpha-D-glucosamine <-> UDP-3-O-[(3R)-3-hydroxytetradecanoyl]-D-glucosamine(1-) + acetate  (intracellular)
   Genes: lpxC [Cj0132]
   KEGG R04587

19. ATP:D-glycero-alpha-D-manno-heptose 7-phosphate 1-phosphotransferase, EC 2.7.1.168
   H(+) + D-glycero-alpha-D-manno-heptose 1,7-bisphosphate + ADP <-> ATP + D-glycero-alpha-D-manno-heptose 7-phosphate  (intracellular)
   Genes: hddA [Cj1425c]
   KEGG R09770

20. D-glycero-alpha-D-manno-heptose 7-phosphate aldose-ketose-isomerase, EC 5.3.1.28
   sedoheptulose 7-phosphate(2-) <-> D-glycero-alpha-D-manno-heptose 7-phosphate  (intracellular)
   Genes: gmhA [Cj1149c] or gmhA2 [Cj1424c]
   KEGG R09769

21. D-glycero-alpha-D-manno-heptose 1,7-bisphosphate 7-phosphohydrolase, EC 3.1.3.83
   H2O + D-glycero-alpha-D-manno-heptose 1,7-bisphosphate <-> D-glycero-alpha-D-manno-heptose 1-phosphate + phosphate  (intracellular)
   Genes: gmhB [Cj1152c]
   KEGG R09771

Genes: kdsB, Cj0647, lpxK, lpxB, gmhA, gmhA2, gmhB, hldE, htrB, kdtA, hldD, Cj0286c, kdsA, lpxD, lpxC, lpxA, hddA, hddC